Vibrio natriegens (jmcamza/biotech-strains-gems): Lipopolysaccharide Biosynthesis / Recycling
Organism: Vibrio natriegens
49 reactions and 28 genes.
The model file names no subsystems; reactions are grouped by the subsystem or pathway that their identifiers have in BiGG, VMH, KEGG or MetaCyc, so a group may be only a fragment of its pathway.

1. Enterobacterial common antigen transferase (flippase, cytoplasm to periplasm)
   Undecaprenyl-diphospho N-acetylglucosamine-N-acetylmannosaminuronate-N-acetamido-4,6-dideoxy-D-galactose [cytosol] → Undecaprenyl-diphospho N-acetylglucosamine-N-acetylmannosaminuronate-N-acetamido-4,6-dideoxy-D-galactose [periplasm]

2. Enterobacterial common antigen polymerase (periplasm)
   2 Undecaprenyl-diphospho N-acetylglucosamine-N-acetylmannosaminuronate-N-acetamido-4,6-dideoxy-D-galactose → (enterobacterial common antigen)x2 undecaprenyl-diphosphate + H+ + Undecaprenyl diphosphate  (periplasm)

3. Enterobacterial common antigen polymerase (periplasm)
   (enterobacterial common antigen)x2 undecaprenyl-diphosphate + Undecaprenyl-diphospho N-acetylglucosamine-N-acetylmannosaminuronate-N-acetamido-4,6-dideoxy-D-galactose → (enterobacterial common antigen)x3 undecaprenyl-diphosphate + H+ + Undecaprenyl diphosphate  (periplasm)

4. Enterobacterial common antigen polymerase (periplasm)
   (enterobacterial common antigen)x3 undecaprenyl-diphosphate + Undecaprenyl-diphospho N-acetylglucosamine-N-acetylmannosaminuronate-N-acetamido-4,6-dideoxy-D-galactose → (enterobacterial common antigen)x4 undecaprenyl-diphosphate + H+ + Undecaprenyl diphosphate  (periplasm)

5. Enterobacterial common antigen (x4) O-antigen ligase (periplasm)
   Core oligosaccharide lipid A + (enterobacterial common antigen)x4 undecaprenyl-diphosphate → (enterobacterial common antigen)x4 core oligosaccharide lipid A + H+ + Undecaprenyl diphosphate  (periplasm)

6. Enterobacterial common antigen (x4) core oligosaccharide lipid A transport via ABC system (periplasm to extracellular)
   ATP [cytosol] + H2O [cytosol] + (enterobacterial common antigen)x4 core oligosaccharide lipid A [periplasm] → ADP [cytosol] + H+ [cytosol] + Phosphate [cytosol] + (enterobacterial common antigen)x4 core oligosaccharide lipid A [extracellular space]
   Genes: WP_014233052.1 and WP_014233076.1 and WP_014233077.1 and WP_014233078.1 and WP_020334475.1

7. KDO(2)-lipid IV A transport via ABC system (periplasm to extracellular)
   ATP [cytosol] + H2O [cytosol] + KDO(2)-lipid IV(A) [periplasm] → ADP [cytosol] + H+ [cytosol] + Phosphate [cytosol] + KDO(2)-lipid IV(A) [extracellular space]
   Genes: WP_014233052.1 and WP_014233076.1 and WP_014233077.1 and WP_014233078.1 and WP_020334475.1

8. 3-deoxy -D-manno-octulosonic -acid 8-phosphate synthase, EC 2.5.1.55
   D-Arabinose 5-phosphate + H2O + Phosphoenolpyruvate → 3-Deoxy-D-manno-octulosonate 8-phosphate + Phosphate  (cytosol)
   Genes: WP_005384095.1

9. 3-deoxy-manno-octulosonate-8-phosphatase, EC 3.1.3.45
   H2O + 3-Deoxy-D-manno-octulosonate 8-phosphate → 3-Deoxy-D-manno-2-octulosonate + Phosphate  (cytosol)

10. 3-deoxy-manno-octulosonate cytidylyltransferase, EC 2.7.7.38
   CTP + 3-Deoxy-D-manno-2-octulosonate → CMP-3-deoxy-D-manno-octulosonate + Diphosphate  (cytosol)
   Genes: WP_014231291.1

11. 3-deoxy-D-manno-octulosonic acid transferase, EC 2.4.99.12
   CMP-3-deoxy-D-manno-octulosonate + 2,3,2'3'-Tetrakis(beta-hydroxymyristoyl)-D-glucosaminyl-1,6-beta-D-glucosamine 1,4'-bisphosphate → CMP + H+ + KDO-lipid IV(A)  (cytosol)
   Genes: WP_065301853.1

12. 3-deoxy-D-manno-octulosonic acid transferase, EC 2.4.99.13
   CMP-3-deoxy-D-manno-octulosonate + KDO-lipid IV(A) → CMP + H+ + KDO(2)-lipid IV(A)  (cytosol)
   Genes: WP_065301853.1

13. Endotoxin Synthesis (lauroyl transferase), EC 2.3.1.241
   Dodecanoyl-ACP (n-C12:0ACP) + KDO(2)-lipid IV(A) → Acyl carrier protein + KDO(2)-lipid IV(A) with laurate  (cytosol)
   Genes: WP_065302414.1

14. UDP-N-acetylglucosamine acyltransferase, EC 2.3.1.129
   (R)-3-Hydroxytetradecanoyl-[acyl-carrier protein] + UDP-N-acetyl-D-glucosamine ⇌ Acyl carrier protein + UDP-3-O-(3-hydroxytetradecanoyl)-N-acetylglucosamine  (cytosol)
   Genes: WP_020335139.1 or (WP_004406112.1 and WP_020335139.1)

15. UDP-3-O-acetylglucosamine deacetylase, EC 3.5.1.108
   H2O + UDP-3-O-(3-hydroxytetradecanoyl)-N-acetylglucosamine → Acetate + UDP-3-O-(3-hydroxytetradecanoyl)-D-glucosamine  (cytosol)
   Genes: WP_014230807.1

16. UDP-3-O-(3-hydroxymyristoyl)glucosamine acyltransferase, EC 2.3.1.191
   (R)-3-Hydroxytetradecanoyl-[acyl-carrier protein] + UDP-3-O-(3-hydroxytetradecanoyl)-D-glucosamine → Acyl carrier protein + H+ + UDP-2,3-bis(3-hydroxytetradecanoyl)glucosamine  (cytosol)
   Genes: WP_065300071.1

17. Lipid A disaccaride synthase, EC 2.4.1.182
   2,3-Bis(3-hydroxytetradecanoyl)-beta-D-glucosaminyl 1-phosphate + UDP-2,3-bis(3-hydroxytetradecanoyl)glucosamine → H+ + Lipid A Disaccharide + UDP  (cytosol)
   Genes: WP_065302770.1

18. Tetraacyldisaccharide 4'kinase, EC 2.7.1.130
   ATP + Lipid A Disaccharide → ADP + H+ + 2,3,2'3'-Tetrakis(beta-hydroxymyristoyl)-D-glucosaminyl-1,6-beta-D-glucosamine 1,4'-bisphosphate  (cytosol)
   Genes: WP_065302142.1

19. UDP-sugar hydrolase, EC 3.6.1.54
   H2O + UDP-2,3-bis(3-hydroxytetradecanoyl)glucosamine → 2 H+ + 2,3-Bis(3-hydroxytetradecanoyl)-beta-D-glucosaminyl 1-phosphate + UMP  (cytosol)
   Genes: WP_065302056.1 or WP_065302197.1

20. Endotoxin Synthesis (myristoyl transferase), EC 2.3.1.243
   KDO(2)-lipid IV(A) with laurate + Myristoyl-ACP (n-C14:0ACP) → Acyl carrier protein + KDO(2)-lipid (A)  (cytosol)
   Genes: WP_065301855.1

21. Heptosyltransferase I (LPS core synthesis), EC 2.4
   ADP-L-glycero-D-manno-heptose + KDO(2)-lipid (A) → ADP + H+ + Heptosyl-kdo2-lipidA  (cytosol)

22. Heptosyltransferase II (LPS core synthesis), EC 2
   ADP-L-glycero-D-manno-heptose + Heptosyl-kdo2-lipidA → ADP + H+ + Heptosyl-heptosyl-kdo2-lipidA  (cytosol)
   Genes: WP_065301854.1

23. LPS heptose kinase I (LPS core synthesis)
   ATP + Heptosyl-heptosyl-kdo2-lipidA → ADP + H+ + Phospho-heptosyl-heptosyl-kdo2-lipidA  (cytosol)

24. Heptosyltransferase III (LPS core synthesis)
   ADP-L-glycero-D-manno-heptose + Phospho-heptosyl-heptosyl-kdo2-lipidA → ADP + H+ + Heptosyl-phospho-heptosyl-heptosyl-kdo2-lipidA  (cytosol)

25. LPS heptose kinase II (LPS core synthesis)
   ATP + Heptosyl-phospho-heptosyl-heptosyl-kdo2-lipidA → ADP + H+ + Phospho-heptosyl-phospho-heptosyl-heptosyl-kdo2-lipidA  (cytosol)

26. 3-deoxy-D-manno-octulosonic acid transferase III (LPS core biosynthesis)
   CMP-3-deoxy-D-manno-octulosonate + Phospho-heptosyl-phospho-heptosyl-heptosyl-kdo2-lipidA → CMP + H+ + Kdo-phospho-heptosyl-phospho-heptosyl-heptosyl-kdo2-lipidA  (cytosol)

27. Rhamnosyltransferase I (LPS core biosynthesis)
   DTDP-L-rhamnose + Kdo-phospho-heptosyl-phospho-heptosyl-heptosyl-kdo2-lipidA → DTDP + H+ + Inner core oligosaccharide lipid A (E coli)  (cytosol)

28. Glucosyltransferase I (LPS core synthesis)
   Inner core oligosaccharide lipid A (E coli) + UDPglucose → Glucosyl-inner core oligosaccharide lipid A + H+ + UDP  (cytosol)

29. Galactosyltransferase I (LPS core synthesis)
   Glucosyl-inner core oligosaccharide lipid A + UDPglucose → Galactosyl-glucosyl-inner core oligosaccharide lipid A + H+ + UDP  (cytosol)

30. Glucosyltransferase II (LPS core synthesis)
   Galactosyl-glucosyl-inner core oligosaccharide lipid A + UDPglucose → Glucosyl-galactosyl-glucosyl-inner core oligosaccharide lipid A + H+ + UDP  (cytosol)

31. Glucosyltransferase III (LPS core synthesis)
   Glucosyl-galactosyl-glucosyl-inner core oligosaccharide lipid A + UDPglucose → Glucosyl-glucosyl-galactosyl-glucosyl-inner core oligosaccharide lipid A + H+ + UDP  (cytosol)

32. Heptosyltransferase IV (LPS core synthesis), EC 2.4.1.56
   ADP-L-glycero-D-manno-heptose + Glucosyl-glucosyl-galactosyl-glucosyl-inner core oligosaccharide lipid A → ADP + Core oligosaccharide lipid A + H+  (cytosol)

33. Core oligosaccharide lipid A transport via ABC system (periplasm)
   ATP [cytosol] + Core oligosaccharide lipid A [cytosol] + H2O [cytosol] → ADP [cytosol] + H+ [cytosol] + Phosphate [cytosol] + Core oligosaccharide lipid A [periplasm]
   Genes: WP_014231288.1

34. Core oligosaccharide lipid A transport via ABC system (periplasm to extracellular)
   ATP [cytosol] + H2O [cytosol] + Core oligosaccharide lipid A [periplasm] → ADP [cytosol] + H+ [cytosol] + Phosphate [cytosol] + Core oligosaccharide lipid A [extracellular space]
   Genes: WP_014233052.1 and WP_014233076.1 and WP_014233077.1 and WP_014233078.1 and WP_020334475.1

35. Lipid A transport via ABC system (periplasm)
   ATP [cytosol] + H2O [cytosol] + KDO(2)-lipid (A) [cytosol] → ADP [cytosol] + H+ [cytosol] + Phosphate [cytosol] + KDO(2)-lipid (A) [periplasm]
   Genes: WP_014231288.1 or WP_065303904.1

36. Lipid A transport via ABC system (periplasm to extracellular)
   ATP [cytosol] + H2O [cytosol] + KDO(2)-lipid (A) [periplasm] → ADP [cytosol] + H+ [cytosol] + Phosphate [cytosol] + KDO(2)-lipid (A) [extracellular space]
   Genes: WP_014233052.1 and WP_014233076.1 and WP_014233077.1 and WP_014233078.1 and WP_020334475.1

37. Phosphoethanolamine transferase (c-C16:1)
   KDO(2)-lipid (A) + Phosphatidylethanolamine (dihexadec-9enoyl, n-C16:1) → 1,2-Diacyl-sn-glycerol (dihexadec-9-enoyl, n-C16:1) + Phosphoethanolamine KDO(2)-lipid (A)  (periplasm)
   Genes: WP_065303333.1

38. Phosphoethanolamine lipid A transport via ABC system (periplasm to extracellular)
   ATP [cytosol] + H2O [cytosol] + Phosphoethanolamine KDO(2)-lipid (A) [periplasm] → ADP [cytosol] + H+ [cytosol] + Phosphate [cytosol] + Phosphoethanolamine KDO(2)-lipid (A) [extracellular space]
   Genes: WP_014233052.1 and WP_014233076.1 and WP_014233077.1 and WP_014233078.1 and WP_020334475.1

39. Phosphoethanolamine transferase (c-C16:1)
   KDO(2)-lipid (A) + Phosphatidylethanolamine (dioctadec-11-enoyl, n-C18:1) → 1,2-Diacyl-sn-glycerol (dioctadec-11-enoyl, n-C18:1) + Phosphoethanolamine KDO(2)-lipid (A)  (periplasm)
   Genes: WP_065303333.1

40. Endotoxin Synthesis (palmitoleoyl ACP)
   Cis-hexadec-9-enoyl-[acyl-carrier protein] (n-C16:1) + KDO(2)-lipid IV(A) → Acyl carrier protein + KDO(2)-lipid IV(A) with palmitoleoyl  (cytosol)
   Genes: WP_065302414.1

41. Endotoxin Synthesis (myristoyl transferase)
   KDO(2)-lipid IV(A) with palmitoleoyl + Myristoyl-ACP (n-C14:0ACP) → Acyl carrier protein + Cold adapted KDO(2)-lipid (A)  (cytosol)
   Genes: WP_065301855.1

42. Lipid (cold) A transport via ABC system (periplasm)
   ATP [cytosol] + H2O [cytosol] + Cold adapted KDO(2)-lipid (A) [cytosol] → ADP [cytosol] + H+ [cytosol] + Phosphate [cytosol] + Cold adapted KDO(2)-lipid (A) [periplasm]
   Genes: WP_014231288.1

43. Cold lipid A transport via ABC system (periplasm to extracellular)
   ATP [cytosol] + H2O [cytosol] + Cold adapted KDO(2)-lipid (A) [periplasm] → ADP [cytosol] + H+ [cytosol] + Phosphate [cytosol] + Cold adapted KDO(2)-lipid (A) [extracellular space]
   Genes: WP_014233052.1 and WP_014233076.1 and WP_014233077.1 and WP_014233078.1 and WP_020334475.1

44. Sedoheptulose 7-phosphate isomerase, EC 5.3.1.28
   Sedoheptulose 7-phosphate → D-Glycero-D-manno-heptose 7-phosphate  (cytosol)
   Genes: WP_014230789.1 or WP_014232735.1 or WP_020335852.1

45. D-glycero-D-manno-heptose 7-phosphate kinase
   ATP + D-Glycero-D-manno-heptose 7-phosphate → ADP + D-Glycero-D-manno-heptose 1,7-bisphosphate + H+  (cytosol)
   Genes: WP_014230770.1

46. D-glycero-D-manno-heptose 1,7-bisphosphate phosphatase
   D-Glycero-D-manno-heptose 1,7-bisphosphate + H2O → D-Glycero-D-manno-heptose 1-phosphate + Phosphate  (cytosol)
   Genes: WP_014231036.1

47. D-glycero-D-manno-hepose 1-phosphate adenyltransferase, EC 2.7.7.70
   ATP + D-Glycero-D-manno-heptose 1-phosphate + H+ → ADP-D-glycero-D-manno-heptose + Diphosphate  (cytosol)
   Genes: WP_014230770.1

48. ADP-D-glycero-D-manno-heptose epimerase, EC 5.1.3.20
   ADP-D-glycero-D-manno-heptose → ADP-L-glycero-D-manno-heptose  (cytosol)
   Genes: WP_065301856.1

49. Undecaprenyl phosphate transport (cytoplasm to periplasm)
   Undecaprenyl phosphate [periplasm] → Undecaprenyl phosphate [cytosol]

Genes: WP_065301856.1, WP_014233052.1, WP_014233076.1, WP_014233077.1, WP_014233078.1, WP_020334475.1, WP_014231288.1, WP_065302414.1, WP_065301855.1, WP_014230770.1, WP_014231036.1, WP_065301854.1, WP_014231291.1, WP_005384095.1, WP_065303904.1, WP_065302770.1, WP_065301853.1, WP_065303333.1, WP_014230789.1, WP_014232735.1, WP_020335852.1, WP_065302142.1, WP_065300071.1, WP_020335139.1, WP_004406112.1, WP_014230807.1, WP_065302056.1, WP_065302197.1